One subsystem of Path2Models BMID000000142252, a genome-scale metabolic model of Stenotrophomonas maltophilia D457: 10 reactions and 9 genes.
The model assigns no subsystems; reactions are grouped by the KEGG pathway of their KEGG reaction, so a group may be only a fragment of its pathway. Arrows are two-way because the pipeline did not curate directions.

reaction | equation | compartment | EC | gene rule | PMID
Hydrogen selenide:NADP+ oxidoreductase | 2 H(+) + 3 H2O + 3 NADP(+) + hydrogen selenide <=> 5 H(+) + selenous acid + 3 NADPH | intracellular | 1.8.1.2, 1.8.1.9 | SMD_2112 | -
ATP:selenide, water phosphotransferase | H2O + ATP + hydrogen selenide <=> H(+) + selenophosphate + AMP + phosphate | intracellular | 2.7.9.3 | SMD_3453 | -
selenophosphate:L-seryl-tRNASec selenium transferase | H(+) + phosphate + L-selenocysteinyl-tRNA(Sec) <=> selenophosphate + L-seryl-tRNA(Sec) | intracellular | 2.9.1.1 | SMD_3450 | -
Selenomethionine:tRNAMet ligase (AMP-forming) | diphosphate(3-) + AMP + Sem-tRNA(Met) <=> L-selenomethionine + ATP + tRNA(Met) | intracellular | 6.1.1.10 | SMD_3080 | -
5-methyltetrahydropteroyltri-L-glutamate:L-selenohomocysteine Se-methyltransferase | 5 H(+) + L-selenomethionine + tetrahydropteroyltri-L-glutamate(4-) <=> 5 H(+) + selenohomocysteine + 5-methyltetrahydropteroyltri-L-glutamate(4-) | intracellular | 2.1.1.13, 2.1.1.14 | SMD_2261 or SMD_2753 or SMD_2754 | -
L-selenocysteine selenide-lyase (L-alanine-forming) | H(+) + L-alanine zwitterion + an oxidized electron acceptor + hydrogen selenide <=> AH2 + L-selenocysteine zwitterion | intracellular | 4.4.1.16 | SMD_1075 | -
O-phosphorylhomoserine:selenocysteine Se-(3-amino-3-carboxypropyl)transferase | H(+) + O-phosphonato-L-homoserine(2-) + L-selenocysteine zwitterion <=> H(+) + L-selenocystathionine + phosphate | intracellular | 2.5.1.-, 2.5.1.48 | SMD_3202 | -
O4-succinyl-L-homoserine:L-selenocysteine Se-(3-amino-3-carboxypropyl)transferase | H(+) + L-selenocystathionine + succinate(2-) <=> L-selenocysteine zwitterion + O-succinyl-L-homoserinate(1-) | intracellular | 2.5.1.48 | SMD_3202 | -
Se-methyl-L-selenocysteine methaneselenol-lyase (deaminating; pyruvate-forming) | H2O + Se-methyl-L-selenocysteine zwitterion <=> NH4(+) + pyruvate + methylselenol | intracellular | 4.4.1.16 | SMD_1075 | -
methaneselenol:NADP+ oxidoreductase | 2 H2O + 2 NADP(+) + methylselenol <=> 2 H(+) + Methylselenic acid + 2 NADPH | intracellular | 1.8.1.9 | SMD_2112 | -

Subsystem: Selenocompound metabolism